2-deoxy-D-ribose degradation I in Enterococcus faecalis
Subsystem of KB1 (AGStecher/OMM12-Resource), a genome-scale metabolic model of Enterococcus faecalis. It holds 3 reactions and 2 genes.

- deoxyribose-5-phosphate ⇌ Acetaldehyde + Glyceraldehyde3-phosphate in the cytosol. 2-deoxy-D-ribose-5-phosphate acetaldehyde-lyase (D-glyceraldehyde-3-phosphate-forming) (EC 4.1.2.4), encoded by QQR11013_1.
- NAD + CoA + Acetaldehyde ⇌ H+ + NADH + Acetyl-CoA in the cytosol. acetaldehyde:NAD+ oxidoreductase (CoA-acetylating) (EC 1.2.1.10), encoded by QQR11613_1.
- NAD + CoA + Butanal ⇌ H+ + NADH + Butyryl-CoA in the cytosol. butanal:NAD+ oxidoreductase (CoA-acylating) (EC 1.2.1.10), encoded by QQR11613_1.

Genes: QQR11613_1, QQR11013_1